Benzoxazinoid biosynthesis in Thioflavicoccus mobilis 8321
Subsystem of Path2Models BMID000000142201, a genome-scale metabolic model of Thioflavicoccus mobilis 8321. It holds 1 reaction and 1 gene.
The model assigns no subsystems; reactions are grouped by the KEGG pathway of their KEGG reaction, so a group may be only a fragment of its pathway. Arrows are two-way because the pipeline did not curate directions.

1. (1S,2R)-1-C-(indol-3-yl)glycerol 3-phosphate D-glyceraldehyde-3-phosphate-lyase (MNXR5141_i), EC 4.1.2.8, 4.2.1.20
   indole + D-glyceraldehyde 3-phosphate <=> (1S,2R)-1-C-(indol-3-yl)glycerol 3-phosphate(2-)  (intracellular)
   Genes: Thimo_2648